C_beijerinckii_13821 (DriesClose/Validation-PaRMMoSaHN): photorespiration III
Organism: an organism or community that the file does not name
9 reactions and 8 genes.

1. Glycolate:NAD+ oxidoreductase (rxn00512_c0), EC 1.1.1.26
   NAD + Glycolate -> H+ + Glyoxalate + NADH  (cytosol)
   Genes: EGBHEG_12360 or EGBHEG_21415

2. L-Serine:glyoxylate aminotransferase (rxn00424_c0), EC 2.6.1.45
   Glyoxalate + L-Serine <-> Glycine + Hydroxypyruvate  (cytosol)
   Genes: EGBHEG_26590

3. 5,10-Methylenetetrahydrofolate:glycine hydroxymethyltransferase (rxn00692_c0), EC 2.1.2.1
   H2O + Glycine + 5-10-Methylenetetrahydrofolate <-> L-Serine + Tetrahydrofolate  (cytosol)
   Genes: EGBHEG_00590

4. 5,10-methylenetetrahydromethanopterin:glycine hydroxymethyltransferase (rxn15964_c0), EC 2.1.2.1
   L-Serine + H4MPT -> H2O + Glycine + 5,10-Methylenetetrahydromethanopterin  (cytosol)
   Genes: EGBHEG_00590

5. D-Glycerate:NAD+ 2-oxidoreductase (rxn01011_c0), EC 1.1.1.26
   NAD + Glycerate <-> H+ + NADH + Hydroxypyruvate  (cytosol)
   Genes: EGBHEG_05940 or EGBHEG_12360 or EGBHEG_21415

6. ATP:(R)-glycerate 3-phosphotransferase (rxn01102_c0), EC 2.7.1.31
   ATP + Glycerate -> H+ + ADP + 3-Phosphoglycerate  (cytosol)
   Genes: EGBHEG_08935

7. ATP:(R)-glycerate 2-phosphotransferase (rxn08647_c0), EC 2.7.1.31
   ATP + Glycerate -> H+ + ADP + 2-Phospho-D-glycerate  (cytosol)
   Genes: EGBHEG_08935

8. Glycolate oxidase (rxn08655_c0), EC 1.1.99.14
   Glycolate + Ubiquinone-8 -> Glyoxalate + Ubiquinol-8  (cytosol)
   Genes: EGBHEG_05730 or EGBHEG_23600

9. Glycolate:(FAD) 2-oxidoreductase (rxn11933_c0), EC 1.1.99.14
   H+ + FAD + Glycolate -> Glyoxalate + FADH2  (cytosol)
   Genes: EGBHEG_05730 or EGBHEG_23600

Genes: EGBHEG_26590, EGBHEG_12360, EGBHEG_21415, EGBHEG_00590, EGBHEG_05940, EGBHEG_08935, EGBHEG_05730, EGBHEG_23600